pMeOH (Rodri-rf/Metabolic_engineering_weird_tests): Oxidative Phosphorylation
Organism: Escherichia coli str. K-12 substr. MG1655
52 reactions and 103 genes.
The model file names no subsystems; reactions are grouped by the subsystem or pathway that their identifiers have in BiGG, VMH, KEGG or MetaCyc, so a group may be only a fragment of its pathway.

1. Glycerol-3-phosphate dehydrogenase (ubiquinone-8) (G3PD5)
   Glycerol 3-phosphate + Ubiquinone-8 → Dihydroxyacetone phosphate + Ubiquinol-8  (cytosol)
   Genes: (glpC [b2243] and glpB [b2242] and glpA [b2241]) or glpD [b3426]

2. Gamma-butyrobetainyl-CoA: carnitine CoA transferase (CRNBTCT), EC 2.8.3.21
   Gamma-butyrobetainyl-CoA + L-Carnitine ⇌ L-Carnitinyl-CoA + Gamma-butyrobetaine  (cytosol)
   Genes: caiB [b0038]

3. Crotonobetainyl-CoA: carnitine CoA transferase (CRNCBCT), EC 2.8.3.21
   L-Carnitine + Crotonobetainyl-CoA ⇌ L-Carnitinyl-CoA + Crotonobetaine  (cytosol)
   Genes: caiB [b0038]

4. Carnityl-CoA dehydratse (CRNCDH), EC 4.2.1.149
   L-Carnitinyl-CoA ⇌ Crotonobetainyl-CoA + H2O  (cytosol)
   Genes: caiD [b0036]

5. Carnitine-CoA racemase (CRNCAR), EC 5.1.1
   L-Carnitinyl-CoA ⇌ D-carnitinyl-CoA  (cytosol)
   Genes: caiD [b0036]

6. Crotonobetaine-CoA Ligase (CTBTCAL2)
   ATP + Coenzyme A + Crotonobetaine → ADP + Crotonobetainyl-CoA + Phosphate  (cytosol)
   Genes: caiC [b0037]

7. Thioredoxin reductase (NADPH) (TRDR), EC 1.8.1.9, 1.6.4.5
   H+ + Nicotinamide adenine dinucleotide phosphate - reduced + Oxidized thioredoxin → Nicotinamide adenine dinucleotide phosphate + Reduced thioredoxin  (cytosol)
   Genes: (trxB [b0888] and trxA [b3781]) or (trxC [b2582] and trxB [b0888])

8. NAD transhydrogenase (NADTRHD), EC 1.6.1.3, 1.6.1.2, 1.6.1.1
   Nicotinamide adenine dinucleotide + Nicotinamide adenine dinucleotide phosphate - reduced → Nicotinamide adenine dinucleotide - reduced + Nicotinamide adenine dinucleotide phosphate  (cytosol)
   Genes: sthA [b3962]

9. NADH dehydrogenase (ubiquinone-8 ) (NADH5)
   H+ + Nicotinamide adenine dinucleotide - reduced + Ubiquinone-8 → Nicotinamide adenine dinucleotide + Ubiquinol-8  (cytosol)
   Genes: ndh [b1109] or kefF [b0046] or yieF [b3713] or wrbA [b1004]

10. NAD(P) transhydrogenase (periplasm) (THD2pp), EC 1.6.1.1
   2 H+ [periplasm] + Nicotinamide adenine dinucleotide - reduced [cytosol] + Nicotinamide adenine dinucleotide phosphate [cytosol] → 2 H+ [cytosol] + Nicotinamide adenine dinucleotide [cytosol] + Nicotinamide adenine dinucleotide phosphate - reduced [cytosol]
   Genes: pntB [b1602] and pntA [b1603]

11. ATP synthase (four protons for one ATP) (periplasm) (ATPS4rpp), EC 3.6.3.14
   ADP [cytosol] + 4 H+ [periplasm] + Phosphate [cytosol] ⇌ ATP [cytosol] + H2O [cytosol] + 3 H+ [cytosol]
   Genes: (atpI [b3739] and atpC [b3731] and atpG [b3733] and atpH [b3735] and atpA [b3734] and atpD [b3732] and atpB [b3738] and atpF [b3736] and atpE [b3737]) or (atpC [b3731] and atpG [b3733] and atpH [b3735] and atpA [b3734] and atpD [b3732] and atpB [b3738] and atpF [b3736] and atpE [b3737])

12. Glucose dehydrogenase (ubiquinone-8 as acceptor) (periplasm) (GLCDpp)
   D-Glucose [periplasm] + H2O [periplasm] + Ubiquinone-8 [cytosol] → D-Gluconate [periplasm] + H+ [periplasm] + Ubiquinol-8 [cytosol]
   Genes: gcd [b0124] or yliI [b0837]

13. Cytochrome oxidase bd (ubiquinol-8: 2 protons) (periplasm) (CYTBDpp)
   2 H+ [cytosol] + 0.5 O2 [cytosol] + Ubiquinol-8 [cytosol] → H2O [cytosol] + 2 H+ [periplasm] + Ubiquinone-8 [cytosol]
   Genes: (appC [b0978] and appB [b0979]) or (cydB [b0734] and cydA [b0733] and cydX [b4515])

14. L-Lactate dehydrogenase (ubiquinone) (L_LACD2), EC 1.1.2.3
   L-Lactate + Ubiquinone-8 → Pyruvate + Ubiquinol-8  (cytosol)
   Genes: (ykgG [b0308] and ykgE [b0306] and ykgF [b0307]) or lldD [b3605]

15. Pyruvate oxidase (POX)
   H2O + Pyruvate + Ubiquinone-8 → Acetate + CO2 + Ubiquinol-8  (cytosol)
   Genes: poxB [b0871]

16. NADPH Quinone Reductase (Ubiquinone-8) (NADPHQR2)
   H+ + Nicotinamide adenine dinucleotide phosphate - reduced + Ubiquinone-8 → Nicotinamide adenine dinucleotide phosphate + Ubiquinol-8  (cytosol)
   Genes: mdaB [b3028]

17. Polyphosphate kinase (PPK2)
   ATP + Diphosphate → ADP + Inorganic triphosphate  (cytosol)
   Genes: ppk [b2501]

18. Polyphosphate kinase (PPK)
   ATP + Phosphate → ADP + Diphosphate  (cytosol)
   Genes: ppk [b2501]

19. Nitrate reductase (Ubiquinol-8) (periplasm) (NO3R1pp)
   2 H+ [cytosol] + Nitrate [cytosol] + Ubiquinol-8 [cytosol] → H2O [cytosol] + 2 H+ [periplasm] + Nitrite [cytosol] + Ubiquinone-8 [cytosol]
   Genes: (narY [b1467] and narZ [b1468] and narW [b1466] and narV [b1465]) or (narG [b1224] and narI [b1227] and narJ [b1226] and narH [b1225])

20. Nitrite Reductase (NADH) (NTRIR2x), EC 1.7.1.4, 1.7.1.15
   5 H+ + 3 Nicotinamide adenine dinucleotide - reduced + Nitrite → 2 H2O + 3 Nicotinamide adenine dinucleotide + Ammonium  (cytosol)
   Genes: nirD [b3366] and nirB [b3365]

21. D-lactate dehydrogenase (LDH_D2)
   D-Lactate + Ubiquinone-8 → Pyruvate + Ubiquinol-8  (cytosol)
   Genes: dld [b2133]

22. Quinol monooxygenase (Ubiquinol-8) (QMO2)
   2 O2 + Ubiquinol-8 → 2 H+ + 2 Superoxide anion + Ubiquinone-8  (cytosol)
   Genes: ygiN [b3029]

23. Hydrogenase (ubiquinone-8: 2 protons) (periplasm) (HYD1pp)
   Hydrogen [cytosol] + 2 H+ [cytosol] + Ubiquinone-8 [cytosol] → 2 H+ [periplasm] + Ubiquinol-8 [cytosol]
   Genes: (hyaB [b0973] and hyaC [b0974] and hyaA [b0972]) or (hybC [b2994] and hybO [b2997] and hybA [b2996] and hybB [b2995]) or (hycD [b2722] and hycC [b2723] and hycB [b2724] and hycF [b2720] and hycE [b2721] and hycG [b2719])

24. Cytochrome oxidase bo3 (ubiquinol-8: 4 protons) (periplasm) (CYTBO3_4pp)
   4 H+ [cytosol] + 0.5 O2 [cytosol] + Ubiquinol-8 [cytosol] → H2O [cytosol] + 4 H+ [periplasm] + Ubiquinone-8 [cytosol]
   Genes: cyoA [b0432] and cyoB [b0431] and cyoD [b0429] and cyoC [b0430]

25. Succinate dehydrogenase (irreversible) (SUCDi)
   Ubiquinone-8 + Succinate → Fumarate + Ubiquinol-8  (cytosol)
   Genes: sdhC [b0721] and sdhD [b0722] and sdhA [b0723] and sdhB [b0724]

26. NADH dehydrogenase (ubiquinone-8 & 3 protons) (periplasm) (NADH16pp), EC 1.6.5.3
   4 H+ [cytosol] + Nicotinamide adenine dinucleotide - reduced [cytosol] + Ubiquinone-8 [cytosol] → 3 H+ [periplasm] + Nicotinamide adenine dinucleotide [cytosol] + Ubiquinol-8 [cytosol]
   Genes: nuoK [b2279] and nuoM [b2277] and nuoF [b2284] and nuoH [b2282] and nuoL [b2278] and nuoA [b2288] and nuoN [b2276] and nuoB [b2287] and nuoG [b2283] and nuoI [b2281] and nuoC [b2286] and nuoJ [b2280] and nuoE [b2285]

27. D-Carnitine-CoA Ligase (CRNDCAL2)
   ATP + Coenzyme A + D-Carnitine → ADP + D-carnitinyl-CoA + Phosphate  (cytosol)
   Genes: caiC [b0037]

28. Carnitine-CoA Ligase (CRNCAL2)
   ATP + Coenzyme A + L-Carnitine → ADP + L-Carnitinyl-CoA + Phosphate  (cytosol)
   Genes: caiC [b0037]

29. Formate dehydrogenase (quinone-8) (periplasm) (FDH4pp)
   Formate [periplasm] + 2 H+ [cytosol] + Ubiquinone-8 [cytosol] → CO2 [periplasm] + H+ [periplasm] + Ubiquinol-8 [cytosol]
   Genes: (fdoH [b3893] and fdoG [b3894] and fdoI [b3892]) or (fdnG [b1474] and fdnI [b1476] and fdnH [b1475])

30. Glycerol-3-phosphate dehydrogenase (demethylmenaquinone-8) (G3PD7), EC 1.1.99.5
   2-Demethylmenaquinone 8 + Glycerol 3-phosphate → 2-Demethylmenaquinol 8 + Dihydroxyacetone phosphate  (cytosol)
   Genes: glpC [b2243] and glpB [b2242] and glpA [b2241]

31. Trimethylamine N-oxide reductase (demethylmenaquinol 8) (TMAOR2)
   2-Demethylmenaquinol 8 + H+ + Trimethylamine N-oxide → 2-Demethylmenaquinone 8 + H2O + Trimethylamine  (cytosol)
   Genes: dmsB [b0895] and dmsC [b0896] and dmsA [b0894]

32. NADH dehydrogenase (demethylmenaquinone-8 & 0 protons) (NADH9)
   2-Demethylmenaquinone 8 + H+ + Nicotinamide adenine dinucleotide - reduced → 2-Demethylmenaquinol 8 + Nicotinamide adenine dinucleotide  (cytosol)
   Genes: ndh [b1109] or wrbA [b1004] or kefF [b0046] or yieF [b3713]

33. Dimethyl sulfoxide reductase (Demethylmenaquinol 8) (DMSOR2)
   2-Demethylmenaquinol 8 + Dimethyl sulfoxide → 2-Demethylmenaquinone 8 + Dimethyl sulfide + H2O  (cytosol)
   Genes: dmsB [b0895] and dmsC [b0896] and dmsA [b0894]

34. NADPH Quinone Reductase (2-Demethylmenaquinone-8) (NADPHQR4)
   2-Demethylmenaquinone 8 + H+ + Nicotinamide adenine dinucleotide phosphate - reduced → 2-Demethylmenaquinol 8 + Nicotinamide adenine dinucleotide phosphate  (cytosol)
   Genes: mdaB [b3028]

35. Trimethylamine N-oxide reductase (demethylmenaquinol 8) (periplasm) (TMAOR2pp)
   2-Demethylmenaquinol 8 [cytosol] + H+ [periplasm] + Trimethylamine N-oxide [periplasm] → 2-Demethylmenaquinone 8 [cytosol] + H2O [periplasm] + Trimethylamine [periplasm]
   Genes: (torA [b0997] and torC [b0996]) or (torZ [b1872] and torY [b1873])

36. Hydrogenase (Demethylmenaquinone-8: 2 protons) (periplasm) (HYD3pp), EC 1.18.99.1
   2-Demethylmenaquinone 8 [cytosol] + Hydrogen [cytosol] + 2 H+ [cytosol] → 2-Demethylmenaquinol 8 [cytosol] + 2 H+ [periplasm]
   Genes: (hyaB [b0973] and hyaC [b0974] and hyaA [b0972]) or (hybC [b2994] and hybO [b2997] and hybA [b2996] and hybB [b2995])

37. Dimethyl sulfoxide reductase (Demethylmenaquinol 8) (periplasm) (DMSOR2pp)
   2-Demethylmenaquinol 8 [cytosol] + Dimethyl sulfoxide [periplasm] → 2-Demethylmenaquinone 8 [cytosol] + Dimethyl sulfide [periplasm] + H2O [periplasm]
   Genes: torZ [b1872] and torY [b1873]

38. NADH dehydrogenase (demethylmenaquinone-8 & 3 protons) (periplasm) (NADH18pp), EC 1.6.5.3
   2-Demethylmenaquinone 8 [cytosol] + 4 H+ [cytosol] + Nicotinamide adenine dinucleotide - reduced [cytosol] → 2-Demethylmenaquinol 8 [cytosol] + 3 H+ [periplasm] + Nicotinamide adenine dinucleotide [cytosol]
   Genes: nuoK [b2279] and nuoM [b2277] and nuoF [b2284] and nuoH [b2282] and nuoL [b2278] and nuoA [b2288] and nuoN [b2276] and nuoB [b2287] and nuoG [b2283] and nuoI [b2281] and nuoC [b2286] and nuoJ [b2280] and nuoE [b2285]

39. NADH dehydrogenase (menaquinone-8 & 0 protons) (NADH10)
   H+ + Menaquinone 8 + Nicotinamide adenine dinucleotide - reduced → Menaquinol 8 + Nicotinamide adenine dinucleotide  (cytosol)
   Genes: ndh [b1109] or yieF [b3713] or kefF [b0046] or wrbA [b1004]

40. Dimethyl sulfoxide reductase (Menaquinol 8) (DMSOR1)
   Dimethyl sulfoxide + Menaquinol 8 → Dimethyl sulfide + H2O + Menaquinone 8  (cytosol)
   Genes: (ynfG [b1589] and ynfH [b1590] and ynfF [b1588] and ynfE [b1587]) or (dmsB [b0895] and dmsC [b0896] and dmsA [b0894])

41. Glycerol-3-phosphate dehydrogenase (menaquinone-8) (G3PD6)
   Glycerol 3-phosphate + Menaquinone 8 → Dihydroxyacetone phosphate + Menaquinol 8  (cytosol)
   Genes: glpC [b2243] and glpB [b2242] and glpA [b2241]

42. Trimethylamine N-oxide reductase (menaquinol 8) (TMAOR1)
   H+ + Menaquinol 8 + Trimethylamine N-oxide → H2O + Menaquinone 8 + Trimethylamine  (cytosol)
   Genes: (dmsB [b0895] and dmsC [b0896] and dmsA [b0894]) or (ynfG [b1589] and ynfH [b1590] and ynfF [b1588] and ynfE [b1587])

43. Hydrogenase (menaquinone8: 2 protons) (periplasm) (HYD2pp)
   Hydrogen [cytosol] + 2 H+ [cytosol] + Menaquinone 8 [cytosol] → 2 H+ [periplasm] + Menaquinol 8 [cytosol]
   Genes: (hyaB [b0973] and hyaC [b0974] and hyaA [b0972]) or (hybC [b2994] and hybO [b2997] and hybA [b2996] and hybB [b2995])

44. Nitrate reductase (Menaquinol-8) (periplasm) (NO3R2pp)
   2 H+ [cytosol] + Menaquinol 8 [cytosol] + Nitrate [cytosol] → H2O [cytosol] + 2 H+ [periplasm] + Menaquinone 8 [cytosol] + Nitrite [cytosol]
   Genes: (narY [b1467] and narZ [b1468] and narW [b1466] and narV [b1465]) or (narG [b1224] and narI [b1227] and narJ [b1226] and narH [b1225])

45. L-Lactate dehydrogenase (menaquinone) (L_LACD3), EC 1.1.2.3
   L-Lactate + Menaquinone 8 → Menaquinol 8 + Pyruvate  (cytosol)
   Genes: (ykgE [b0306] and ykgG [b0308] and ykgF [b0307]) or lldD [b3605]

46. Trimethylamine N-oxide reductase (menaquinol 8) (periplasm) (TMAOR1pp)
   H+ [periplasm] + Menaquinol 8 [cytosol] + Trimethylamine N-oxide [periplasm] → H2O [periplasm] + Menaquinone 8 [cytosol] + Trimethylamine [periplasm]
   Genes: (torA [b0997] and torC [b0996]) or (torZ [b1872] and torY [b1873])

47. NADPH Quinone Reductase (Menaquinone-8) (NADPHQR3)
   H+ + Menaquinone 8 + Nicotinamide adenine dinucleotide phosphate - reduced → Menaquinol 8 + Nicotinamide adenine dinucleotide phosphate  (cytosol)
   Genes: mdaB [b3028]

48. Dimethyl sulfoxide reductase (Menaquinol 8) (periplasm) (DMSOR1pp)
   Dimethyl sulfoxide [periplasm] + Menaquinol 8 [cytosol] → Dimethyl sulfide [periplasm] + H2O [periplasm] + Menaquinone 8 [cytosol]
   Genes: torZ [b1872] and torY [b1873]

49. NADH dehydrogenase (menaquinone-8 & 3 protons) (periplasm) (NADH17pp), EC 1.6.5.3
   4 H+ [cytosol] + Menaquinone 8 [cytosol] + Nicotinamide adenine dinucleotide - reduced [cytosol] → 3 H+ [periplasm] + Menaquinol 8 [cytosol] + Nicotinamide adenine dinucleotide [cytosol]
   Genes: nuoK [b2279] and nuoM [b2277] and nuoF [b2284] and nuoH [b2282] and nuoL [b2278] and nuoA [b2288] and nuoN [b2276] and nuoB [b2287] and nuoG [b2283] and nuoI [b2281] and nuoC [b2286] and nuoJ [b2280] and nuoE [b2285]

50. Cytochrome oxidase bd (menaquinol-8: 2 protons) (periplasm) (CYTBD2pp)
   2 H+ [cytosol] + Menaquinol 8 [cytosol] + 0.5 O2 [cytosol] → H2O [cytosol] + 2 H+ [periplasm] + Menaquinone 8 [cytosol]
   Genes: appC [b0978] and appB [b0979]

51. Formate Dehydrogenase (menaquinone-8) (periplasm) (FDH5pp)
   Formate [periplasm] + 2 H+ [cytosol] + Menaquinone 8 [cytosol] → CO2 [periplasm] + H+ [periplasm] + Menaquinol 8 [cytosol]
   Genes: (fdnG [b1474] and fdnI [b1476] and fdnH [b1475]) or (fdoH [b3893] and fdoG [b3894] and fdoI [b3892])

52. Quinol monooxygenase (menaquinol 8) (QMO3)
   Menaquinol 8 + 2 O2 → 2 H+ + Menaquinone 8 + 2 Superoxide anion  (cytosol)
   Genes: ygiN [b3029]